Phenylpropanoid biosynthesis in Dictyoglomus turgidum (strain Z-1310 / DSM 6724)
Subsystem of Path2Models BMID000000140352, a genome-scale metabolic model of Dictyoglomus turgidum (strain Z-1310 / DSM 6724). It holds 2 reactions and 7 genes.
The model assigns no subsystems; reactions are grouped by the KEGG pathway of their KEGG reaction, so a group may be only a fragment of its pathway. Arrows are two-way because the pipeline did not curate directions.

reaction | equation | compartment | EC | gene rule | PMID
beta-D-Glucosyl-2-coumarinate glucohydrolase | H2O + cis-beta-D-glucosyl-2-hydroxycinnamate ⇌ cis-2-coumarate + D-glucopyranose | intracellular | 3.2.1.21 | Dtur_0219 or Dtur_0289 or Dtur_0321 or Dtur_0462 or Dtur_0852 or Dtur_1723 or Dtur_1799 | -
R04999 | H2O + coumarin ⇌ H(+) + cis-2-coumarate | intracellular | - | - | -

Genes: Dtur_0219, Dtur_0289, Dtur_0321, Dtur_0462, Dtur_0852, Dtur_1723, Dtur_1799